AGORA2 Salmonella enterica subsp enterica serovar Enteritidis str SE10: Urea cycle
Organism: Salmonella enterica subsp enterica serovar Enteritidis str SE10
8 reactions and 20 genes.

1. N-acetylglutamate synthase (ACGS), EC 2.3.1.1
   Acetyl-CoA + L-glutamate => N-acetyl-L-glutamate(2-) + CoA + H+  (cytosol)
   Genes: 696865.3.86_1.peg

2. Acetylornithine deacetylase, reversible (ACODAr), EC 3.5.1.14, 3.5.1.16
   N(2)-acetyl-L-ornithine + H2O <=> Acetate + Ornithine  (cytosol)
   Genes: 696865.3.4230_8.peg or 696865.3.4431_10.peg or 696865.3.761_14.peg

3. Glycine Amidinotransferase, Cytosolic (GLYAMDTRc), EC 2.1.4.1
   L-arginine + Glycine <=> guanidinoacetic acid + Ornithine  (cytosol)
   Genes: SEE10_RS45480 or WP_000130175.1 or SEE10_RS32370 or SEE10_RS41325

4. ornithine carbamoyltransferase (OCBT), EC 2.1.3.3
   Carbamoyl phosphate + Ornithine <=> L-citrulline + H+ + phosphate  (cytosol)
   Genes: 696865.3.360_21.peg or 696865.3.366_21.peg

5. Ornithine Decarboxylase (ORNDC), EC 4.1.1.17
   H+ + Ornithine => CO2 + Putrescine  (cytosol)
   Genes: (WP_001292402.1 or SEE10_RS30890 or SEE10_RS37915 or WP_000839732.1) or (WP_000056599.1 or SEE10_RS34580 or WP_000132307.1 or SEE10_RS25245)

6. Spermidine Synthase (SPMS), EC 2.5.1.16
   S-Adenosylmethioninamine + Putrescine => 5-Methylthioadenosine + H+ + Spermidine  (cytosol)
   Genes: SEE10_RS46230

7. N-acetyl-g-glutamyl-phosphate reductase (AGPR), EC 1.2.1.38
   2-acetamido-5-oxopentanoate + NADP+ + phosphate <=> N-acetyl-L-gamma-glutamyl phosphate(3-) + H+ + NADPH  (cytosol)
   Genes: 696865.3.1599.peg

8. L-Glutamate 5-Semialdehyde Dehydratase (Spontaneous) (G5SADs)
   L-Glutamate 5-semialdehyde => 1-Pyrroline-5-carboxylate + H2O + H+  (cytosol)